One subsystem of AGORA2 Streptococcus pneumoniae BS457, a genome-scale metabolic model of Streptococcus pneumoniae BS457, version 2.01: 7 reactions and 8 genes.

1. D-Fructose 1-Phosphate D-Glyceraldehyde-3-Phosphate-Lyase, EC 4.1.2.13
   D-Fructose 1-phosphate ⇌ Dihydroxyacetone phosphate + D-Glyceraldehyde  (cytosol)
   Genes: CGSSPBS457_RS14720
   Rhea 30854; KEGG R02568; MetaNetX MNXR99460

2. L-fucose isomerase, EC 5.3.1.25
   L-fucose ⇌ L-fuculose  (cytosol)
   Genes: CGSSPBS457_RS15940
   MetaNetX MNXR2192

3. L-fuculokinase, EC 2.7.1.51
   ATP + L-fuculose → ADP + L-Fuculose 1-phosphate + proton  (cytosol)
   Genes: CGSSPBS457_RS15985
   MetaNetX MNXR2193

4. Hexokinase (D-Fructose:ATP), EC 2.7.1.1, 2.7.1.4
   ATP + D-Fructose → ADP + D-Fructose 6-phosphate + proton  (cytosol)
   Genes: CGSSPBS457_RS18970
   KEGG R00867; MetaNetX MNXR100614

5. mannitol-1-phosphate 5-dehydrogenase, EC 1.1.1.17
   D-Mannitol 1-phosphate + Nicotinamide adenine dinucleotide ⇌ D-Fructose 6-phosphate + proton + Nicotinamide adenine dinucleotide - reduced  (cytosol)
   Genes: CGSSPBS457_RS17780
   MetaNetX MNXR83262

6. Mannose-6-Phosphate Isomerase, EC 5.3.1.8
   D-Mannose 6-phosphate ⇌ D-Fructose 6-phosphate  (cytosol)
   Genes: CGSSPBS457_RS22610
   KEGG R01819; MetaNetX MNXR101382

7. Alpha-galactosidase (EC 3.2.1.22)
   Water + mannotriose (beta-1,4) ⇌ D-Galactose + Melibiose  (cytosol)
   Genes: CGSSPBS457_RS20880 or CGSSPBS457_RS15955
   MetaNetX MNXR79744

Subsystem: Fructose and mannose metabolism